One subsystem of 889201.20 (emmamglass/ProbioticsAndWomensHealth), a genome-scale metabolic model of Streptococcus cristatus ATCC 51100: 13 reactions and 17 genes.
The model file names no subsystems; reactions are grouped by the subsystem or pathway that their identifiers have in BiGG, VMH, KEGG or MetaCyc, so a group may be only a fragment of its pathway.
Gene identifiers with a prefix, such as soi:I872_10025, appear to be sequence matches in KEGG and can belong to other species.

reaction | equation | compartment | EC | gene rule | PMID
1,4-alpha-D-Glucan:orthophosphate alpha-D-glucosyltransferase | Amylose + Glucose-1-phosphate ⇌ Starch + Phosphate | cytosol | 2.4.1.1 | soi:I872_10025 or soi:I872_10020 or pfu:PF1108 or soi:I872_02040 or soi:I872_10055 or sgo:SGO_1550 | -
Adenosine Diphosphate Glucose Pyrophosphorylase | ATP + Glucose-1-phosphate → ADPglucose + PPi | cytosol | 2.7.7.27 | soi:I872_02370 or soi:I872_02375 | -
UDP glucuronic epimerase | UDPglucuronate ⇌ UDPgalacturonate | cytosol | 5.1.3.6 | deo:CAY53_10930 | -
R06212 | Sucrose + Protein N-pros-phosphohistidine ⇌ 6-Phosphosucrose + Protein histidine | cytosol | 2.7.1.69 | stv:V470_07500 | -
Beta-Fructofuranosidase | H2O + 6-Phosphosucrose ⇌ D-glucose-6-phosphate + D-Fructose | cytosol | 3.2.1.26 | ssa:SSA_0455 | -
Protein-N(pai)-phosphohistidine:sugar N(pai)-phosphotransferase | Maltose + Protein N-pros-phosphohistidine ⇌ maltose-6-phosphate + Protein histidine | cytosol | 2.7.1.69 | soi:I872_06100 | -
rxn11965 | TRHL + Protein N-pros-phosphohistidine ⇌ Trehalose 6-phosphate + Protein histidine | cytosol | 2.7.1.69 | strs:SSAL8618_09625 | -
Alpha,Alpha-Trehalose-6-Phosphate Phosphoglucohydrolase | Trehalose 6-phosphate + H2O ⇌ ALPHA-D-GLUCOSE + 6-O-phosphonato-alpha-D-glucopyranose | cytosol | 3.2.1.122 | ssa:SSA_1751 | -
R06088 | H2O + Sucrose ⇌ ALPHA-D-GLUCOSE + FRUCTOSE | cytosol | 3.2.1.20, 3.2.1.26, 3.2.1.48 | ssa:SSA_0455 | -
Hexokinase | FRUCTOSE + ATP ⇌ ADP + H+ + 6-O-phosphonato-beta-D-fructofuranose | cytosol | 2.7.1.1, 2.7.1.4 | soi:I872_08395 | -
D-Glucoside glucohydrolase | D-Glucoside + H2O ⇌ ROH + D-Glucose | cytosol | 3.2.1.21 | now:GBF35_11770 | -
Cellobiose Glucohydrolase | CELB + H2O ⇌ 2 beta-D-Glucose | cytosol | 3.2.1.21 | now:GBF35_11770 | -
beta-D-Glucose 1-phosphate 1,6-phosphomutase | beta-D-Glucose 1-phosphate ⇌ beta-D-Glucose 6-phosphate | cytosol | 5.4.2.6 | cbe:Cbei_1772 | -

Subsystem: Starch and sucrose metabolism